model_modified (SysBioChalmers/EnzymeConstrained_humanModels): Carnitine shuttle (peroxisomal)
Organism: Homo sapiens
8 reactions and 7 genes.

reaction | equation | compartment | EC | gene rule | PMID
HMR_3027 | L-carnitine [cytosol] + malonyl-carnitin [peroxisome] <-> L-carnitine [peroxisome] + malonyl-carnitin [cytosol] | several | - | - | 14598172, 18406340, 6361812, 8132483, 1735445, 1988962, 2351134, 2355017, 7892212
HMR_3028 | CoA + malonyl-carnitin <-> L-carnitine + malonyl-CoA | peroxisome | 2.3.1.21 | CPT1A or CPT1C or CPT1B | 1735445, 1988962, 2355017, 6361812, 7892212
HMR_3029 | L-carnitine [cytosol] + O-acetylcarnitine [peroxisome] <-> L-carnitine [peroxisome] + O-acetylcarnitine [cytosol] | several | - | CRAT | 14598172, 1735445, 18406340, 1988962, 2351134, 2355017, 6361812, 7892212, 8132483
HMR_3030 | CoA + O-acetylcarnitine <-> acetyl-CoA + L-carnitine | peroxisome | 2.3.1.7 | CRAT | 2351134, 12562770, 14598172, 6361812, 8132483
HMR_3033 | L-carnitine [cytosol] + L-octanoylcarnitine [peroxisome] <-> L-carnitine [peroxisome] + L-octanoylcarnitine [cytosol] | several | - | SLC25A20 or SLC25A29 | 14598172, 18406340, 6361812, 8132483, 1735445, 1988962, 2351134, 2355017, 7892212
HMR_3034 | CoA + L-octanoylcarnitine <-> L-carnitine + octanoyl-CoA | peroxisome | 2.3.1.137 | CROT | 1735445, 1988962, 2355017, 6361812, 7892212
HMR_3035 | L-carnitine [cytosol] + O-propanoylcarnitine [peroxisome] <-> L-carnitine [peroxisome] + O-propanoylcarnitine [cytosol] | several | - | SLC25A20 or SLC25A29 | -
HMR_3037 | CoA + O-propanoylcarnitine <-> L-carnitine + propanoyl-CoA | peroxisome | 2.3.1.137 | CRAT | 2351134, 12562770